Pentose and glucuronate interconversions in Mycoplasmoides pneumoniae 39443
Subsystem of 1263761.3 (emmamglass/PATHGENN), a genome-scale metabolic model of Mycoplasmoides pneumoniae 39443. It holds 4 reactions and 4 genes.
The model file names no subsystems; reactions are grouped by the subsystem or pathway that their identifiers have in BiGG, VMH, KEGG or MetaCyc, so a group may be only a fragment of its pathway.
Identifiers like mpm:MPNA4930 are KEGG genes, often of other species, which seem to stand in for this genome's matching genes.

1. 3-dehydro-L-gulonate-6-phosphate carboxy-lyase, EC 4.1.1.85
   3-keto-L-gulonate-6-phosphate + H+ => CO2 + L-Xylulose 5-phosphate  (cytosol)
   Genes: mpm:MPNA4930

2. Ribulose Phosphate 3 Epimerase, EC 5.-.-.-, 5.1.3.1, 5.1.3.22
   L-ribulose-5-phosphate <=> L-Xylulose 5-phosphate  (cytosol)
   Genes: mpj:MPNE_0572

3. L-ribulose-5-phosphate 4-epimerase, EC 5.1.3.4
   L-ribulose-5-phosphate <=> D-Xylulose5-phosphate  (cytosol)
   Genes: mpm:MPNA4980

4. GALU, EC 2.7.7.9
   Glucose-1-phosphate + UTP <=> PPi + UDP-glucose  (cytosol)
   Genes: mpm:MPNA6670